One subsystem of GCA_001729785.1 (dienerlab/2026_strain_course), a genome-scale metabolic model of an organism or community that the file does not name: 4 reactions and 7 genes.

- H+ + Pretyrosine → H2O + CO2 + L-Phenylalanine in the cytosol. L-arogenate hydro-lyase (decarboxylating; L-phenylalanine-forming) (EC 4.2.1.51), encoded by CP017183_1_3226.
- Chorismate → Prephenate in the cytosol. Chorismate pyruvatemutase (EC 5.4.99.5), encoded by CP017183_1_1124 or CP017183_1_2950 or CP017183_1_3226 or CP017183_1_3228.
- H+ + Prephenate → H2O + CO2 + Phenylpyruvate in the cytosol. prephenate hydro-lyase (decarboxylating; phenylpyruvate-forming) (EC 4.2.1.51), encoded by CP017183_1_3226.
- Oxaloacetate + Pretyrosine ⇌ L-Aspartate + Prephenate in the cytosol. L-arogenate:2-oxoglutarate aminotransferase (EC 2.6.1.1, 2.6.1.57, 2.6.1.27), encoded by CP017183_1_1460 or CP017183_1_300 or CP017183_1_4165.

Subsystem: L-phenylalanine biosynthesis II